One subsystem of Homo sapiens (cnapy-org/metabolic-pathway-maps), a genome-scale metabolic model of Homo sapiens: 6 reactions and 7 genes.

1. Pantothenate kinase, EC 2.7.1.33
   ATP + (R)-Pantothenate → D-4'-Phosphopantothenate + ADP + H+  (cytosol)
   Genes: PANK2 or PANK1 or PANK1 or PANK2 or PANK3 or PANK1 or PANK2 or PANK2 or PANK4

2. 4'-Phosphopantothenate:L-cysteine ligase, EC 6.3.2, 6.3.2.5
   D-4'-Phosphopantothenate + ATP + L-Cysteine → N-((R)-4-Phosphopantothenoyl)-L-cysteine + AMP + H+ + Diphosphate  (cytosol)
   Genes: PPCS

3. Phosphopantothenoylcysteine decarboxylase, EC 4.1.1.36
   N-((R)-4-Phosphopantothenoyl)-L-cysteine + H+ → CO2 + Pantetheine 4'-phosphate  (cytosol)
   Genes: PPCDC

4. Pantetheine-phosphate adenylyltransferase, EC 2.7.7.3
   ATP + H+ + Pantetheine 4'-phosphate ⇌ Dephospho-CoA + Diphosphate  (cytosol)
   Genes: COASY

5. Dephospho-CoA kinase, EC 2.7.1.24
   ATP + Dephospho-CoA → ADP + CoA + H+  (cytosol)
   Genes: COASY

6. Pantothenate kinase (mitochondrial), EC 2.7.1.33
   ATP + (R)-Pantothenate → D-4'-Phosphopantothenate + ADP + H+  (mitochondria)
   Genes: PANK2

Genes: COASY, PANK2, PANK1, PANK3, PANK4, PPCDC, PPCS

Subsystem: CoA Biosynthesis